Path2Models BMID000000142799: One carbon pool by folate
Organism: Lactobacillus buchneri CD034
23 reactions and 11 genes.
The model assigns no subsystems; reactions are grouped by the KEGG pathway of their KEGG reaction, so a group may be only a fragment of its pathway. Arrows are two-way because the pipeline did not curate directions.

reaction | equation | compartment | EC | gene rule | PMID
MNXR5095_i: 5,10-Methylenetetrahydrofolate:dUMP C-methyltransferase | (6R)-5,10-methylenetetrahydrofolate + dUMP ⇌ dTMP + dihydrofolate(2-) | intracellular | 2.1.1.45 | LBUCD034_1184 | -
MNXR14705_i: 5,6,7,8-tetrahydrofolate:NAD+ oxidoreductase | H(+) + NADH(2-) + dihydrofolate(2-) ⇌ (6S)-5,6,7,8-tetrahydrofolate + NAD(+) | intracellular | 1.5.1.3 | LBUCD034_1185 | -
MNXR14999_i: dihydrofolate:NAD+ oxidoreductase | H(+) + NADH(2-) + folate ⇌ dihydrofolate(2-) + NAD(+) | intracellular | 1.5.1.3 | LBUCD034_1185 | -
MNXR1561_i: 5,6,7,8-tetrahydrofolate:NADP+ oxidoreductase | H(+) + dihydrofolate(2-) + NADPH ⇌ NADP(+) + (6S)-5,6,7,8-tetrahydrofolate | intracellular | 1.5.1.3 | LBUCD034_1185 | -
MNXR2269_i: dihydrofolate:NADP+ oxidoreductase | H(+) + NADPH + folate ⇌ dihydrofolate(2-) + NADP(+) | intracellular | 1.5.1.3 | LBUCD034_1185 | -
MNXR3645_i: 5-methyltetrahydrofolate:NADP+ oxidoreductase | H(+) + (6R)-5,10-methylenetetrahydrofolate + NADPH ⇌ 5-methyltetrahydrofolate(2-) + NADP(+) | intracellular | 1.5.1.20, 1.7.99.5 | LBUCD034_0366 | -
MNXR3644_i: 5-methyltetrahydrofolate:NAD+ oxidoreductase | H(+) + NADH(2-) + (6R)-5,10-methylenetetrahydrofolate ⇌ 5-methyltetrahydrofolate(2-) + NAD(+) | intracellular | 1.5.1.20 | LBUCD034_0366 | -
MNXR3495_i: 5-Methyltetrahydrofolate:L-homocysteine S-methyltransferase | L-methionine zwitterion + (6S)-5,6,7,8-tetrahydrofolate ⇌ homocysteine zwitterion + 5-methyltetrahydrofolate(2-) | intracellular | 2.1.1.13, 2.1.1.14 | LBUCD034_0367 | -
MNXR8683_i: 5-methyltetrahydrofolate:ferredoxin oxidoreductase | 2 H(+) + 2 reduced ferredoxin + (6R)-5,10-methylenetetrahydrofolate ⇌ 2 oxidized ferredoxin + 5-methyltetrahydrofolate(2-) | intracellular | 1.5.7.1 | LBUCD034_0366 | -
MNXR14706_i: 5,6,7,8-tetrahydrofolate:NAD+ oxidoreductase | 2 H(+) + 2 NADH(2-) + folate ⇌ (6S)-5,6,7,8-tetrahydrofolate + 2 NAD(+) | intracellular | 1.5.1.3 | LBUCD034_1185 | -
MNXR3643_i: 5,10-methylenetetrahydrofolate:NAD+ oxidoreductase | (6R)-5,10-methylenetetrahydrofolate + NAD(+) ⇌ NADH(2-) + (6R)-5,10-methenyltetrahydrofolate | intracellular | 1.5.1.15, 1.5.1.5 | LBUCD034_1281 | -
MNXR15637_i: R04326 | H2O + N(1)-(5-phospho-D-ribosyl)glycinamide(1-) + (6R)-5,10-methenyltetrahydrofolate ⇌ 2 H(+) + N(2)-formyl-N(1)-(5-phospho-D-ribosyl)glycinamide(2-) + (6S)-5,6,7,8-tetrahydrofolate | intracellular | 2.1.2.2 | LBUCD034_0411 | -
MNXR2551_i: 10-Formyltetrahydrofolate:5'-phosphoribosylglycinamide formyltransferase | H(+) + N(2)-formyl-N(1)-(5-phospho-D-ribosyl)glycinamide(2-) + (6S)-5,6,7,8-tetrahydrofolate ⇌ 10-formyltetrahydrofolate(2-) + N(1)-(5-phospho-D-ribosyl)glycinamide(1-) | intracellular | 2.1.2.2 | LBUCD034_0411 or LBUCD034_0412 or LBUCD034_1217 | -
MNXR588_i: 10-Formyltetrahydrofolate:5'-phosphoribosyl-5-amino-4-imidazolecarboxamide formyltransferase | 10-formyltetrahydrofolate(2-) + 5-amino-1-(5-phospho-D-ribosyl)imidazole-4-carboxamide(2-) ⇌ 5-formamido-1-(5-phospho-D-ribosyl)imidazole-4-carboxamide(2-) + (6S)-5,6,7,8-tetrahydrofolate | intracellular | 2.1.2.3 | LBUCD034_0412 or LBUCD034_0411 or LBUCD034_1217 | -
MNXR2619_i: 5,10-Methylenetetrahydrofolate:glycine hydroxymethyltransferase | (6R)-5,10-methylenetetrahydrofolate + H2O + glycine ⇌ L-serine + (6S)-5,6,7,8-tetrahydrofolate | intracellular | 2.1.2.1 | LBUCD034_0990 | -
MNXR55425_i: 10-Formyltetrahydrofolate:L-methionyl-tRNA N-formyltransferase | (6S)-5,6,7,8-tetrahydrofolate + N-formylmethionyl-tRNA(fMet) ⇌ 10-formyltetrahydrofolate(2-) + Met-tRNA(Met) | intracellular | 2.1.2.9 | LBUCD034_1269 | -
MNXR3641_i: 5,10-Methenyltetrahydrofolate 5-hydrolase (decyclizing) | H2O + (6R)-5,10-methenyltetrahydrofolate ⇌ H(+) + 10-formyltetrahydrofolate(2-) | intracellular | 3.5.4.9, 6.3.4.3 | LBUCD034_1281 | -
MNXR2319_i: Formate:tetrahydrofolate ligase (ADP-forming) | ATP + formate + (6S)-5,6,7,8-tetrahydrofolate ⇌ 10-formyltetrahydrofolate(2-) + ADP + phosphate | intracellular | 3.5.4.9, 6.3.4.3 | LBUCD034_1217 or LBUCD034_0411 or LBUCD034_0412 | -
MNXR14707_i: 5,6,7,8-tetrahydrofolate:NADP+ oxidoreductase | 2 H(+) + 2 NADPH + folate ⇌ 2 NADP(+) + (6S)-5,6,7,8-tetrahydrofolate | intracellular | 1.5.1.3 | LBUCD034_1185 | -
MNXR3642_i: 5,10-methylenetetrahydrofolate:NADP+ oxidoreductase | (6R)-5,10-methylenetetrahydrofolate + NADP(+) ⇌ (6R)-5,10-methenyltetrahydrofolate + NADPH | intracellular | 1.5.1.5 | LBUCD034_1281 | -
MNXR55443_i: 5-Formyltetrahydrofolate cyclo-ligase (ADP-forming) | H(+) + ATP + 5-Formyltetrahydrofolate ⇌ H(+) + (6R)-5,10-methenyltetrahydrofolate + ADP + phosphate | intracellular | 6.3.3.2 | LBUCD034_1303 | -
MNXR14750_i: 5,10-Methylenetetrahydrofolate:D-alanine 2-hydroxymethyltransferase | D-alanine zwitterion + (6R)-5,10-methylenetetrahydrofolate + H2O ⇌ 2-methylserine zwitterion + (6S)-5,6,7,8-tetrahydrofolate | intracellular | 2.1.2.7 | LBUCD034_0990 | -
MNXR55550_i: S-aminomethyldihydrolipoylprotein:(6S)-tetrahydrofolate aminomethyltransferase (ammonia-forming) | NH4(+) + dihydrolipoylprotein + (6R)-5,10-methylenetetrahydrofolate ⇌ (6S)-5,6,7,8-tetrahydrofolate + S(8)-aminomethyldihydrolipoylprotein | intracellular | 2.1.2.10 | LBUCD034_0990 | -